iCBI665 (TrinhLab/ctherm-gem): Citric Acid Cycle
Organism: an organism or community that the file does not name
5 reactions and 6 genes.
The model file names no subsystems; reactions are grouped by the subsystem or pathway that their identifiers have in BiGG, VMH, KEGG or MetaCyc, so a group may be only a fragment of its pathway.

1. S malate hydro lyase fumarate forming (FUM), EC 4.2.1.2
   L Malate ⇌ Fumarate + H2O  (cytosol_0)
   Genes: CLO1313_RS03275_CDS_1 [CLO1313_RS03275] or CLO1313_RS03280_CDS_1 [CLO1313_RS03280]

2. S malate NAD plus oxidoreductase (MDH), EC 1.1.1.299, 1.1.1.37
   L Malate + NAD ⇌ H plus + NADH + Oxaloacetate  (cytosol_0)
   Genes: CLO1313_RS09495_CDS_1 [CLO1313_RS09495]

3. acetyl CoA oxaloacetate C acetyltransferase thioester hydrolysing (CS), EC 2.3.3.1, 2.3.3.16, 2.3.3.3
   Acetyl CoA + H2O + Oxaloacetate → Citrate + CoA + H plus  (cytosol_0)
   Genes: CLO1313_RS02945_CDS_1 [CLO1313_RS02945]

4. citrate hydroxymutase (ACONT), EC 4.2.1.3
   Citrate ⇌ Isocitrate  (cytosol_0)
   Genes: CLO1313_RS03670_CDS_1 [CLO1313_RS03670]

5. Isocitrate NADP plus oxidoreductase decarboxylating (ICDHyr), EC 1.1.1.42
   Isocitrate + NADP → 2 Oxoglutarate + CO2 + NADPH  (cytosol_0)
   Genes: CLO1313_RS09840_CDS_1 [CLO1313_RS09840]

Genes: CLO1313_RS09840_CDS_1, CLO1313_RS02945_CDS_1, CLO1313_RS03275_CDS_1, CLO1313_RS03280_CDS_1, CLO1313_RS03670_CDS_1, CLO1313_RS09495_CDS_1